AGORA2 Escherichia coli P0298942 4: Terpenoid backbone biosynthesis
Organism: Escherichia coli P0298942 4
16 reactions and 9 genes.

reaction | equation | compartment | EC | gene rule | PMID
DXPS: 1-deoxy-D-xylulose 5-phosphate synthase | Glyceraldehyde 3-phosphate + H+ + Pyruvate => CO2 + 1-deoxy-D-xylulose 5-phosphate | cytosol | 4.1.3.37 | 1125640.3.765.peg | -
DXPRIr: 1-deoxy-D-xylulose reductoisomerase, reversible | 1-deoxy-D-xylulose 5-phosphate + H+ + NADPH <=> 2-C-methyl-D-erythritol 4-phosphate + NADP+ | cytosol | 1.1.1.267 | ECP02989424_RS02700 | -
MEPCT: 2-C-methyl-D-erythritol 4-phosphate cytidylyltransferase | 2-C-methyl-D-erythritol 4-phosphate + CTP + H+ => 4-(cytidine 5-diphospho)-2-C-methyl-D-erythritol + Diphosphate | cytosol | 2.7.7.60 | ECP02989424_RS16840 | -
CDPMEK: 4-(cytidine 5-diphospho)-2-C-methyl-D-erythritol kinase | 4-(cytidine 5-diphospho)-2-C-methyl-D-erythritol + ATP => 2-phospho-4-(cytidine 5-diphospho)-2-C-methyl-D-erythritol + ADP + H+ | cytosol | 2.7.1.148 | ECP02989424_RS08440 | -
MECDPS: 2-C-methyl-D-erythritol 2,4-cyclodiphosphate synthase | 2-phospho-4-(cytidine 5-diphospho)-2-C-methyl-D-erythritol => 2-C-methyl-D-erythritol 2,4-cyclodiphosphate + CMP | cytosol | 4.6.1.12 | ECP02989424_RS16835 | -
MECDPDH2: 2C-methyl-D-erythritol 2,4 cyclodiphosphate dehydratase | 2-C-methyl-D-erythritol 2,4-cyclodiphosphate + NADH => 1-hydroxy-2-methyl-2-(E)-butenyl 4-diphosphate + H2O + NAD+ | cytosol | 1.17.7.1 | ECP02989424_RS15710 | -
DMPPS: 1-hydroxy-2-methyl-2-(E)-butenyl 4-diphosphate reductase (dmpp) | 1-hydroxy-2-methyl-2-(E)-butenyl 4-diphosphate + H+ + NADH => Dimethylallyl diphosphate + H2O + NAD+ | cytosol | 1.17.1.2 | ECP02989424_RS01950 | -
DMPPS2r: 4-hydroxy-3-methylbut-2-enyl diphosphate reductase (NADP), reversible | 1-hydroxy-2-methyl-2-(E)-butenyl 4-diphosphate + H+ + NADPH <=> Dimethylallyl diphosphate + H2O + NADP+ | cytosol | 1.17.1.2 | ECP02989424_RS01950 | -
IPDPS: 1-hydroxy-2-methyl-2-(E)-butenyl 4-diphosphate reductase (ipdp) | 1-hydroxy-2-methyl-2-(E)-butenyl 4-diphosphate + H+ + NADH => H2O + Isopentenyl diphosphate + NAD+ | cytosol | 1.17.1.2 | ECP02989424_RS01950 | -
GGTT: geranylgeranyltranstransferase | 2-trans,6-trans,10-trans-geranylgeranyl diphosphate(3-) + Isopentenyl diphosphate => all-trans-Pentaprenyl diphosphate + Diphosphate | cytosol | 2.5.1.81 | ECP02989424_RS19860 | -
PPTT: trans-pentaprenyltranstransferase | Isopentenyl diphosphate + all-trans-Pentaprenyl diphosphate => all-trans-Hexaprenyl diphosphate + Diphosphate | cytosol | 2.5.1.90 | ECP02989424_RS19860 | -
HEXTT: trans-hexaprenyltranstransferase | all-trans-Hexaprenyl diphosphate + Isopentenyl diphosphate => all-trans-Heptaprenyl diphosphate + Diphosphate | cytosol | 2.5.1.30 | ECP02989424_RS19860 | -
HETT: all-trans-Heptaprenyltransferase | all-trans-Heptaprenyl diphosphate + Isopentenyl diphosphate => all-trans-Octaprenyl diphosphate + Diphosphate | cytosol | 2.5.1.90 | ECP02989424_RS19860 | -
PREN: prenyl transferase | Farnesyl diphosphate + 4 Isopentenyl diphosphate => all-trans-Heptaprenyl diphosphate + 4 Diphosphate | cytosol | 2.5.1.30 | - | -
IPDPS2: isopentenyl-diphosphateNAD(P)+ oxidoreductase | 1-hydroxy-2-methyl-2-(E)-butenyl 4-diphosphate + H+ + NADPH => H2O + Isopentenyl diphosphate + NADP+ | cytosol | 1.17.1.2 | ECP02989424_RS01950 | -
SDPNPT: solanesyl-diphosphate:4-hydroxybenzoate nonaprenyltransferase | 4-hydroxybenzoate + all-trans-Nonaprenyl diphosphate; solanesyl diphosphate <=> Nonaprenyl-4-hydroxybenzoate + Diphosphate | cytosol | - | ECP02989424_RS24195 | -